The Consensus Genome-Scale Metabolic Model of Yeast (hongzhonglu/Unified_Yeast_GEMs_Database): Gluconeogenesis
Organism: Saccharomyces cerevisiae S288C
71 reactions and 45 genes.

1. 3-methyl-2-oxobutanoate decarboxylase (r_0062), EC 4.1.1.-, 4.1.1.1, 4.1.1.43, 4.1.1.74
   3-methyl-2-oxobutanoate + H+ => carbon dioxide + isobutyraldehyde  (cytoplasm)
   Genes: THI3

2. aldehyde dehydrogenase (isobutyl alcohol, NAD) (r_0182), EC 1.1.1.-, 1.1.1.1, 1.1.1.284
   H+ + isobutyraldehyde + NADH => isobutanol + NAD  (cytoplasm)
   Genes: ADH3 or SFA1

3. aldehyde dehydrogenase (isobutyl alcohol, NADP) (r_0184), EC 1.1.1.2
   H+ + isobutyraldehyde + NADPH => isobutanol + NADP(+)  (cytoplasm)
   Genes: ADH7 or yHMPu5000035047_Barnettozyma_pratensis@Seq_382 or Candida_versatilis@Seq_1302

4. aldehyde dehydrogenase (acetaldehyde, NADP) (r_0173), EC 1.2.1.4
   acetaldehyde + H2O + NADP(+) => acetate + 2 H+ + NADPH  (cytoplasm)
   Genes: ALD5

5. acetyl-CoA synthetase (r_0112), EC 6.2.1.1
   acetate + ATP + coenzyme A => acetyl-CoA + AMP + diphosphate  (cytoplasm)
   Genes: ACS1

6. aldehyde dehydrogenase (indole-3-acetaldehyde, NADP) (r_0177), EC 1.2.1.4
   H2O + indol-3-ylacetaldehyde + NADP(+) => 2 H+ + indole-3-acetate + NADPH  (cytoplasm)
   Genes: ALD5

7. 3-methyl-2-oxopentanoate decarboxylase (r_0064), EC 4.1.1.-, 4.1.1.1, 4.1.1.43, 4.1.1.74
   (S)-3-methyl-2-oxopentanoate + H+ => 2-methylbutanal + carbon dioxide  (cytoplasm)
   Genes: THI3

8. aldehyde dehydrogenase (2-methylbutanol, NAD) (r_0166), EC 1.1.1.-, 1.1.1.1, 1.1.1.284
   2-methylbutanal + H+ + NADH => 2-methylbutanol + NAD  (cytoplasm)
   Genes: ADH3 or SFA1

9. aldehyde dehydrogenase (2-methylbutanol, NADP) (r_0168), EC 1.1.1.-, 1.1.1.2
   2-methylbutanal + H+ + NADPH => 2-methylbutanol + NADP(+)  (cytoplasm)
   Genes: ADH7 or GCY1

10. 4-methyl-2-oxopentanoate decarboxylase (r_0072), EC 4.1.1.-
   4-methyl-2-oxopentanoate + H+ => 3-methylbutanal + carbon dioxide  (cytoplasm)
   Genes: THI3

11. aldehyde dehydrogenase (isoamyl alcohol, NAD) (r_0179), EC 1.1.1.-, 1.1.1.1, 1.1.1.284
   3-methylbutanal + H+ + NADH => isoamylol + NAD  (cytoplasm)
   Genes: ADH3 or SFA1

12. aldehyde dehydrogenase (isoamyl alcohol, NADP) (r_0181), EC 1.1.1.2
   3-methylbutanal + H+ + NADPH => isoamylol + NADP(+)  (cytoplasm)
   Genes: ADH7

13. acetyl-CoA synthetase nuclear (r_0114), EC 6.2.1.1
   acetate + ATP + coenzyme A => acetyl-CoA + AMP + diphosphate  (nucleus)
   Genes: ACS1

14. mitochondrial alcohol dehydrogenase (r_0165), EC 1.1.1.1
   acetaldehyde + H+ + NADH => ethanol + NAD  (mitochondrion)
   Genes: ADH4 or ADH3

15. aldehyde dehydrogenase (2-methylbutanol, NAD) (r_0167), EC 1.1.1.1
   2-methylbutanal + H+ + NADH => 2-methylbutanol + NAD  (mitochondrion)
   Genes: ADH4 or ADH3

16. aldehyde dehydrogenase (2-phenylethanol, NAD) (r_0169), EC 1.1.1.-, 1.1.1.1, 1.1.1.284
   H+ + NADH + phenylacetaldehyde => 2-phenylethanol + NAD  (cytoplasm)
   Genes: ADH3 or SFA1

17. aldehyde dehydrogenase (2-phenylethanol, NAD) (r_0170), EC 1.1.1.1
   H+ + NADH + phenylacetaldehyde => 2-phenylethanol + NAD  (mitochondrion)
   Genes: ADH4 or ADH3

18. aldehyde dehydrogenase (2-phenylethanol, NADP) (r_0171), EC 1.1.1.2
   H+ + NADPH + phenylacetaldehyde => 2-phenylethanol + NADP(+)  (cytoplasm)
   Genes: ADH7

19. aldehyde dehydrogenase (3-aminopropanal, NAD) (r_0172), EC 1.2.1.3
   3-aminopropanal + H2O + NAD => beta-alanine + 2 H+ + NADH  (cytoplasm)
   Genes: HFD1 or ALD2 or Schizosaccharomyces_pombe@Seq_1059

20. aldehyde dehydrogenase (acetylaldehyde, NAD) (r_0174), EC 1.2.1.5
   acetaldehyde + H2O + NAD => acetate + 2 H+ + NADH  (mitochondrion)
   Genes: ALD5

21. acetyl-CoA synthetase (r_0113), EC 6.2.1.1
   acetate + ATP + coenzyme A => acetyl-CoA + AMP + diphosphate  (mitochondrion)
   Genes: ACS1

22. aldehyde dehydrogenase (acetylaldehyde, NADP) (r_0175), EC 1.2.1.5
   acetaldehyde + H2O + NADP(+) => acetate + 2 H+ + NADPH  (mitochondrion)
   Genes: ALD5

23. aldehyde dehydrogenase (indole-3-acetaldehyde, NAD) (r_0176), EC 1.2.1.5
   H2O + indol-3-ylacetaldehyde + NAD => 2 H+ + indole-3-acetate + NADH  (mitochondrion)
   Genes: ALD5

24. aldehyde dehydrogenase (indole-3-acetaldehyde, NADP) (r_0178), EC 1.2.1.5
   H2O + indol-3-ylacetaldehyde + NADP(+) => 2 H+ + indole-3-acetate + NADPH  (mitochondrion)
   Genes: ALD5

25. aldehyde dehydrogenase (isoamyl alcohol, NAD) (r_0180), EC 1.1.1.1
   3-methylbutanal + H+ + NADH => isoamylol + NAD  (mitochondrion)
   Genes: ADH4 or ADH3

26. aldehyde dehydrogenase (isobutyl alcohol, NAD) (r_0183), EC 1.1.1.1
   H+ + isobutyraldehyde + NADH => isobutanol + NAD  (mitochondrion)
   Genes: ADH4 or ADH3

27. aldehyde dehydrogenase (phenylacetaldehyde, NAD) (r_0185), EC 1.2.1.3
   H2O + NAD + phenylacetaldehyde => 2 H+ + NADH + phenylacetic acid  (cytoplasm)
   Genes: ALD2 or yHMPu5000035268_Wickerhamomyces_hampshirensis@Seq_4803 or Stagonospora_nodorum@Seq_5750 or yHMPu5000034952_Citeromyces_siamensis@Seq_7735

28. aldehyde dehydrogenase (tryptophol, NAD) (r_0187), EC 1.1.1.1
   H+ + indol-3-ylacetaldehyde + NADH => NAD + tryptophol  (mitochondrion)
   Genes: ADH4 or ADH3

29. Aminobutyraldehyde dehydrogenase (r_0201), EC 1.2.1.5
   4-aminobutanal + H2O + NAD => gamma-aminobutyrate + 2 H+ + NADH  (mitochondrion)
   Genes: ALD5

30. D-fructose 1-phosphate D-glyceraldehyde-3-phosphate-lyase (r_0322), EC 4.1.2.13
   D-fructose 1-phosphate <=> D-glyceraldehyde + dihydroxyacetone phosphate  (cytoplasm)
   Genes: FBA1

31. fructose-bisphosphate aldolase (r_0450), EC 4.1.2.13
   D-fructose 1,6-bisphosphate <=> dihydroxyacetone phosphate + glyceraldehyde 3-phosphate  (cytoplasm)
   Genes: FBA1

32. sedoheptulose 1,7-bisphosphate D-glyceraldehyde-3-phosphate-lyase (r_0990), EC 4.1.2.13
   sedoheptulose 1,7-bisphosphate <=> D-erythrose 4-phosphate + dihydroxyacetone phosphate  (cytoplasm)
   Genes: FBA1

33. triose-phosphate isomerase (r_1054), EC 5.3.1.1
   dihydroxyacetone phosphate <=> glyceraldehyde 3-phosphate  (cytoplasm)
   Genes: TPI1

34. glyceraldehyde-3-phosphate dehydrogenase (r_0486), EC 1.2.1.12
   glyceraldehyde 3-phosphate + NAD + phosphate <=> 1,3-bisphospho-D-glycerate + H+ + NADH  (cytoplasm)
   Genes: TDH2

35. diphosphoglyceromutase (r_0356), EC 5.4.2.11
   1,3-bisphospho-D-glycerate <=> 2,3-bisphospho-D-glyceric acid + H+  (cytoplasm)
   Genes: GPM1

36. phosphoglycerate kinase (r_0892), EC 2.7.2.3
   1,3-bisphospho-D-glycerate + ADP <=> 3-phosphonato-D-glycerate(3-) + ATP  (cytoplasm)
   Genes: PGK1

37. phosphoglycerate mutase (r_0893), EC 5.4.2.11
   3-phosphonato-D-glycerate(3-) <=> 2-phospho-D-glyceric acid  (cytoplasm)
   Genes: YOR283W or GPM1

38. enolase (r_0366), EC 4.2.1.11
   2-phospho-D-glyceric acid <=> H2O + phosphoenolpyruvate  (cytoplasm)
   Genes: ERR2

39. pyruvate kinase (r_0962), EC 2.7.1.40
   ADP + H+ + phosphoenolpyruvate => ATP + pyruvate  (cytoplasm)
   Genes: PYK2

40. pyruvate decarboxylase (r_0959), EC 4.1.1.-, 4.1.1.1, 4.1.1.43, 4.1.1.74
   H+ + pyruvate => acetaldehyde + carbon dioxide  (cytoplasm)
   Genes: THI3

41. acetaldehyde condensation (r_0095), EC 4.1.1.-, 4.1.1.1, 4.1.1.43, 4.1.1.74
   2 acetaldehyde => (R)-acetoin  (cytoplasm)
   Genes: THI3

42. pyruvate decarboxylase (acetoin-forming) (r_0960), EC 4.1.1.-, 4.1.1.1, 4.1.1.43, 4.1.1.74
   acetaldehyde + H+ + pyruvate => (R)-acetoin + carbon dioxide  (cytoplasm)
   Genes: THI3

43. alcohol dehydrogenase, (acetaldehyde to ethanol) (r_2115), EC 1.1.1.1
   acetaldehyde + H+ + NADH => ethanol + NAD  (cytoplasm)
   Genes: ADH3

44. alcohol dehydrogenase (ethanol to acetaldehyde) (r_0163), EC 1.1.1.1
   ethanol + NAD => acetaldehyde + H+ + NADH  (cytoplasm)
   Genes: ADH3

45. acetaldehyde dehydrogenase (r_2116), EC 1.2.1.3
   acetaldehyde + H2O + NAD => acetate + H+ + NADH  (cytoplasm)
   Genes: HFD1 or ALD2 or ALD5

46. formaldehyde dehydrogenase (r_0443), EC 1.1.1.-, 1.1.1.1, 1.1.1.284
   formaldehyde + glutathione + NAD => H+ + NADH + S-formylglutathione  (cytoplasm)
   Genes: SFA1

47. glycine cleavage system (r_0501), EC 1.4.4.2, 1.8.1.4, 2.1.2.10
   L-glycine + NAD + THF => 5,10-methylenetetrahydrofolate + ammonium + carbon dioxide + NADH  (mitochondrion)
   Genes: GCV3 and GCV1 and LPD1 and GCV2

48. hexokinase (D-fructose:ATP) (r_0533), EC 2.7.1.1
   ATP + D-fructose => ADP + D-fructose 6-phosphate + H+  (cytoplasm)
   Genes: NGK1 or HXK2

49. glucose-6-phosphate isomerase (r_0467), EC 5.3.1.9
   D-glucose 6-phosphate <=> D-fructose 6-phosphate  (cytoplasm)
   Genes: PGI1

50. phosphofructokinase (r_0886), EC 2.7.1.11
   ATP + D-fructose 6-phosphate => ADP + D-fructose 1,6-bisphosphate + H+  (cytoplasm)
   Genes: PFK1

51. fructose-bisphosphatase (r_0449), EC 3.1.3.11
   D-fructose 1,6-bisphosphate + H2O => D-fructose 6-phosphate + phosphate  (cytoplasm)
   Genes: FBP1

52. hexokinase (D-glucose:ATP) (r_0534), EC 2.7.1.1, 2.7.1.2
   ATP + D-glucose => ADP + D-glucose 6-phosphate + H+  (cytoplasm)
   Genes: NGK1 or EMI2 or HXK2

53. phosphoglucomutase (r_0888), EC 5.4.2.2
   D-glucose 6-phosphate <=> D-glucose 1-phosphate  (cytoplasm)
   Genes: PGM1

54. hexokinase (D-mannose:ATP) (r_0535), EC 2.7.1.1
   ATP + D-mannose => ADP + D-mannose 6-phosphate + H+  (cytoplasm)
   Genes: NGK1 or HXK2

55. indole-3-pyruvate decarboxylase (r_0567), EC 4.1.1.-, 4.1.1.1, 4.1.1.43, 4.1.1.74
   H+ + indole-3-pyruvate => carbon dioxide + indol-3-ylacetaldehyde  (cytoplasm)
   Genes: THI3

56. aldehyde dehydrogenase (tryptophol, NAD) (r_0186), EC 1.1.1.-, 1.1.1.1, 1.1.1.284
   H+ + indol-3-ylacetaldehyde + NADH => NAD + tryptophol  (cytoplasm)
   Genes: ADH3 or SFA1

57. phosphoenolpyruvate carboxykinase (r_0884), EC 4.1.1.49
   ATP + oxaloacetate => ADP + carbon dioxide + phosphoenolpyruvate  (cytoplasm)
   Genes: PCK1

58. phosphopentomutase (r_0907), EC 5.4.2.2, 5.4.2.7
   alpha-D-ribose 1-phosphate(2-) <=> ribose-5-phosphate  (cytoplasm)
   Genes: PGM1 or PRM15

59. pyruvate dehydrogenase (r_0961), EC 1.2.4.1, 1.8.1.4, 2.3.1.12
   coenzyme A + NAD + pyruvate => acetyl-CoA + carbon dioxide + NADH  (mitochondrion)
   Genes: PDB1 and PDA1 and LPD1 and PDX1 and LAT1

60. tetrahydrofolate aminomethyltransferase (r_1030), EC 1.4.4.2, 1.8.1.4, 2.1.2.10
   5,10-methenyl-THF + H2O => 5-formyltetrahydrofolic acid + H+  (mitochondrion)
   Genes: GCV3 and GCV1 and LPD1 and GCV2

61. UDPglucose 4-epimerase (r_1070), EC 5.1.3.2, 5.1.3.3
   UDP-D-glucose <=> UDP-D-galactose  (cytoplasm)
   Genes: GAL10

62. glycine-cleavage complex (lipoamide) (r_0504), EC 1.4.4.2, 1.8.1.4, 2.1.2.10
   H+ + L-glycine + lipoamide => carbon dioxide + S(8)-aminomethyldihydrolipoamide  (mitochondrion)
   Genes: GCV3 and GCV1 and LPD1 and GCV2

63. glycine-cleavage system (lipoamide) (r_0509), EC 1.4.4.2, 1.8.1.4, 2.1.2.10
   S(8)-aminomethyldihydrolipoamide + THF => 5,10-methylenetetrahydrofolate + ammonium + dihydrolipoamide  (mitochondrion)
   Genes: GCV3 and GCV1 and LPD1 and GCV2

64. glycine-cleavage complex (lipoamide) (r_0505), EC 1.2.4.2, 1.4.4.2, 1.8.1.4, 2.1.2.10, 2.3.1.61
   dihydrolipoamide + NAD => H+ + lipoamide + NADH  (mitochondrion)
   Genes: (GCV3 and GCV1 and LPD1 and GCV2) or (KGD2 and LPD1 and KGD1)

65. oxoglutarate dehydrogenase (lipoamide) (r_0832), EC 1.2.4.2, 1.8.1.4, 2.3.1.61
   2-oxoglutarate + H+ + lipoamide => carbon dioxide + S(8)-succinyldihydrolipoamide  (mitochondrion)
   Genes: KGD2 and LPD1 and KGD1

66. oxoglutarate dehydrogenase (dihydrolipoamide S-succinyltransferase) (r_0831), EC 1.2.4.2, 1.8.1.4, 2.3.1.61
   coenzyme A + S(8)-succinyldihydrolipoamide => dihydrolipoamide + succinyl-CoA  (mitochondrion)
   Genes: KGD2 and LPD1 and KGD1

67. glycine-cleavage complex (lipoylprotein) (r_0506), EC 1.4.4.2, 1.8.1.4, 2.1.2.10
   H+ + L-glycine + lipoylprotein => carbon dioxide + S(8)-aminomethyldihydrolipoylprotein  (mitochondrion)
   Genes: GCV3 and GCV1 and LPD1 and GCV2

68. glycine-cleavage complex (lipoylprotein) (r_0507), EC 1.4.4.2, 1.8.1.4, 2.1.2.10
   S(8)-aminomethyldihydrolipoylprotein + THF => 5,10-methylenetetrahydrofolate + ammonium + dihydrolipoylprotein  (mitochondrion)
   Genes: GCV3 and GCV1 and LPD1 and GCV2

69. glycine-cleavage complex (lipoylprotein) (r_0508), EC 1.4.4.2, 1.8.1.4, 2.1.2.10
   dihydrolipoylprotein + NAD => H+ + lipoylprotein + NADH  (mitochondrion)
   Genes: GCV3 and GCV1 and LPD1 and GCV2

70. phosphofructokinase (s7p) (r_0887), EC 2.7.1.11
   ATP + sedoheptulose 7-phosphate => ADP + H+ + sedoheptulose 1,7-bisphosphate  (cytoplasm)
   Genes: PFK1

71. sedoheptulose bisphosphatase (r_2126), EC 3.1.3.37
   sedoheptulose 1,7-bisphosphate => phosphate + sedoheptulose 7-phosphate  (cytoplasm)
   Genes: SHB17

Genes: THI3, ACS1, ADH3, ADH4, SFA1, ADH7, GCY1, HFD1, ALD2, Schizosaccharomyces_pombe@Seq_1059, ALD5, yHMPu5000035047_Barnettozyma_pratensis@Seq_382, Candida_versatilis@Seq_1302, yHMPu5000035268_Wickerhamomyces_hampshirensis@Seq_4803, Stagonospora_nodorum@Seq_5750, yHMPu5000034952_Citeromyces_siamensis@Seq_7735, FBA1, GPM1, ERR2, FBP1, PGI1, TDH2, GCV3, GCV1, LPD1, GCV2, KGD2, KGD1, NGK1, HXK2, EMI2, PCK1, PFK1, PGM1, PGK1, YOR283W, PRM15, PDB1, PDA1, PDX1, LAT1, PYK2, TPI1, GAL10, SHB17